Geraniol degradation in Bacillus cereus BAG5X1 1
Subsystem of AGORA2 Bacillus cereus BAG5X1 1, a genome-scale metabolic model of Bacillus cereus BAG5X1 1, version 2.01. It holds 3 reactions and 8 genes.

1. geranyl-diphosphate diphosphate-lyase [(3R)-linalool-forming]
   Geranyl diphosphate + H2O <-> (3R)-Linalool + Diphosphate  (cytosol)
   Genes: IEE_RS18135 or WP_000684753.1

2. geranial:NAD+ oxidoreductase
   H2O + NAD+ + trans-Citral <-> Geranic acid + 2 H+ + NADH  (cytosol)
   Genes: IEE_RS08320 or WP_002200507.1 or IEE_RS14315 or WP_002014577.1

3. 3-hydroxy-5-methylhex-4-enoyl-CoA:NAD+ oxidoreductase
   3-Hydroxy-5-methylhex-4-enoyl-CoA + NAD+ <-> 5-Methyl-3-oxo-4-hexenoyl-CoA + H+ + NADH  (cytosol)
   Genes: IEE_RS02285 or WP_002198937.1

Genes: IEE_RS18135, WP_000684753.1, IEE_RS08320, WP_002200507.1, IEE_RS14315, WP_002014577.1, IEE_RS02285, WP_002198937.1